Reactions with no subsystem in Faecalibacterium prausnitzii 3 (metagenomic species pangenome msp_0388) (part 1 of 3)
Subsystem of Gut microbiome atlas model msp_0388, a genome-scale metabolic model of Faecalibacterium prausnitzii 3 (metagenomic species pangenome msp_0388). It holds 431 reactions.

- Phosphate + PPi => H2O + Triphosphate in the cytosol. Triphosphate phosphohydrolase (EC 3.6.1.25, 3.6.1.1), no gene assigned.
- ADP + H+ + Triphosphate => ATP + PPi in the cytosol. ATP:polyphosphate phosphotransferase (EC 2.7.4.1), no gene assigned.
- AMP + H+ + Triphosphate <=> ADP + PPi in the cytosol. adenylate kinase (Inorganic triphosphate) (EC 2.7.4.3), no gene assigned.
- ATP + D-Fructose => ADP + D-fructose-6-phosphate in the cytosol. ATP:D-fructose 6-phosphotransferase (EC 2.7.1.1, 2.7.1.4), no gene assigned.
- PPi + D-fructose-6-phosphate => Phosphate + H+ + D-fructose-1,6-bisphosphate in the cytosol. Pyrophosphate:D-fructose-6-phosphate 1-phosphotransferase (EC 2.7.1.90), no gene assigned.
- CTP + D-fructose-6-phosphate => CDP + D-fructose-1,6-bisphosphate in the cytosol. CTP:D-fructose-6-phosphate 1-phosphotransferase (EC 2.7.1.11), no gene assigned.
- Phosphoenolpyruvate + CDP => Pyruvate + CTP in the cytosol. CTP:pyruvate O2-phosphotransferase (EC 2.7.1.40), no gene assigned.
- H2O + Cystathionine <=> NH3 + Pyruvate + Homocysteine in the cytosol. Cystathionine L-homocysteine-lyase (deaminating) (EC 4.4.1.8), no gene assigned.
- TPP + ALCTT <=> Pyruvate + 2-Hydroxyethyl-ThPP in the cytosol. 2-Acetolactate pyruvate-lyase (carboxylating) (EC 2.2.1.6), no gene assigned.
- CoA + Pyruvate + Oxidizedferredoxin => CO2 + Acetyl-CoA + H+ + Reducedferredoxin in the cytosol. rxn05938 (EC 1.2.7.1), no gene assigned.
- Acetyl-CoA + Citrate <=> Acetate + (3S)-Citryl-CoA in the cytosol. Acetyl-CoA:citrate CoA-transferase (EC 2.8.3.10), no gene assigned.
- ATP + Acetate + H+ + Citrate (pro-3S)-lyase (thiol form) <=> PPi + AMP + Citrate (pro-3S)-lyase (acetyl form) in the cytosol. Acetate:citrate-(pro-3S)-lyase(thiol-form) ligase (AMP-forming) (EC 6.2.1.22), no gene assigned.
- Acetyl-CoA + Maltose => CoA + Acetyl-maltose in the cytosol. Acetyl-CoA:maltose O-acetyltransferase (EC 2.3.1.79), no gene assigned.
- Acetyl-CoA + Chloramphenicol => CoA + Chloramphenicol 3-acetate in the cytosol. Acetyl-CoA:chloramphenicol O3-acetyltransferase (EC 2.3.1.28), no gene assigned.
- Acetyl-CoA + beta-D-Galactoside => CoA + 6-Acetyl-beta-D-galactoside in the cytosol. Acyl-CoA:beta-D-galactoside 6-acetyltransferase (EC 2.3.1.18), no gene assigned.
- Acetyl-CoA + Carboxybiotin-carboxyl-carrier protein => Malonyl-CoA + Holo-[carboxylase] in the cytosol. Acetyl-CoA:carbon-dioxide ligase (ADP-forming) (EC 6.4.1.2), no gene assigned.
- 54.613 H2O + 59.98 ATP + 0.001787 NAD + 4.5e-05 NADH + 0.000335 NADPH + 0.000112 NADP + 0.000168 CoA + 0.01128 NH3 + 0.000223 FAD + 0.000223 Pyridoxal phosphate + 0.000223 S-Adenosyl-L-methionine + 0.000279 Acetyl-CoA + 0.2557 L-Glutamate + 0.000223 Heme + 0.003008 Mn2+ + 0.5953 Glycine + 0.003008 Zn2+ + 0.4991 L-Alanine + 0.2091 GTP + 0.3334 L-Lysine + 0.2342 L-Aspartate + 0.000223 GSH + 0.00376 Sulfate + 0.2874 L-Arginine + 0.1298 CTP + 0.2557 L-Glutamine + 0.2097 L-Serine + 0.000223 TPP + 0.003008 Cu2+ + 0.1493 L-Methionine + 0.1401 UTP + 0.004512 Ca2+ + 0.05523 L-Tryptophan + 0.18 L-Phenylalanine + 0.134 L-Tyrosine + 3.1e-05 Malonyl-CoA + 9.8e-05 Succinyl-CoA + 0.08899 L-Cysteine + 0.000223 Tetrahydrofolate + 0.004512 Cl- + 0.4378 L-Leucine + 0.02481 dATP + 0.03327 Putrescine + 0.0921 L-Histidine + 0.000223 5-10-Methylenetetrahydrofolate + 0.2148 L-Proline + 0.2342 L-Asparagine + 0.003008 Co2+ + 0.4119 L-Valine + 0.2465 L-Threonine + 0.000223 10-Formyltetrahydrofolate + 0.000223 Chorismate + 0.000223 Riboflavin + 0.02561 dGTP + 0.007519 Mg + 0.006744 Spermidine + 0.2823 L-Isoleucine + 0.000223 5-Methyltetrahydrofolate + 0.02561 dCTP + 0.02481 TTP + 0.000223 Siroheme + 5.5e-05 Bactoprenyl diphosphate + 0.006767 Fe2+ + 0.006767 fe3 + 0.001345 two linked disacharide tripeptide murein units (uncrosslinked, middle of chain) + 0.000605 two disacharide linked murein units, tripeptide crosslinked tetrapeptide (A2pm->D-ala) (middle of chain) + 0.005381 two linked disacharide tetrapeptide murein units (uncrosslinked, middle of chain) + 0.005448 two disacharide linked murein units, tetrapeptide corsslinked tetrapeptide (A2pm->D-ala) (middle of chain) + 0.000673 three disacharide linked murein units (tetrapeptide crosslinked tetrapeptide (A2pm->D-ala) & tetrapeptide corsslinked tetrapeptide (A2pm->D-ala)) (middle of chain) => 59.81 ADP + 58.8062 Phosphate + 0.7498 PPi + 59.81 H+ + Biomass in the cytosol. Biomass_Bacteria, no gene assigned.
- Acetyl-CoA + D-Glucose => CoA + 6-Acetyl-D-glucose in the cytosol. D-glucose O-acetyltransferase (EC 2.3.1.79), no gene assigned.
- Acetyl-CoA + Spermidine => CoA + H+ + N8-Acetylspermidine in the cytosol. Spermidine acetyltransferase (N8) (EC 2.3.1.57), no gene assigned.
- 2 Acetyl-CoA + Spermine => 2 CoA + 2 H+ + N1,N12-Diacetylspermine in the cytosol. Spermidine acetyltransferase (spermine) (EC 2.3.1.57), no gene assigned.
- Acetyl-CoA + Phosphinothricin <=> CoA + N-Acetylphinothricin in the cytosol. acetyl-CoA:phosphinothricin N-acetyltransferase (EC 2.3.1.183), no gene assigned.
- 2 L-Glutamate + Oxidizedferredoxin <=> 2-Oxoglutarate + L-Glutamine + 2 H+ + Reducedferredoxin in the cytosol. L-Glutamate:ferredoxin oxidoreductase (transaminating) (EC 1.4.7.1), no gene assigned.
- 2-Oxoglutarate + 4-Hydroxy-L-glutamate <=> L-Glutamate + 4-Hydroxy-2-oxoglutarate in the cytosol. 4-Hydroxy-L-glutamate:2-oxoglutarate aminotransferase (EC 2.6.1.23, 2.6.1.1), no gene assigned.
- ATP + L-Glutamate + 10-Formyltetrahydrofolate => ADP + Phosphate + H+ + 10-Formyl-THF-L-glutamate in the cytosol. 10-Formyltetrahydrofolate:L-glutamate ligase (ADP-forming) (EC 6.3.2.12, 6.3.2.17), no gene assigned.
- ATP + L-Glutamate + 10-Formyl-THF-L-glutamate => ADP + Phosphate + H+ + 10-Formyl-THF-polyglutamate in the cytosol. 10-Formyltetrahydrofolyl L-glutamate:L-glutamate gamma-ligase (EC 6.3.2.17), no gene assigned.
- CO2 + H+ + Succinyl-CoA + Reducedferredoxin <=> CoA + 2-Oxoglutarate + Oxidizedferredoxin in the cytosol. 2-oxoglutarate synthase (rev) (EC 1.2.7.3), no gene assigned.
- NADH + 2-Oxoglutarate + H+ => NAD + 2-Hydroxyglutarate in the cytosol. rxn11732 (EC 1.1.1.95), no gene assigned.
- 2 Oxidizedferredoxin + H2 => 2 H+ + 2 Reducedferredoxin in the cytosol. Reduced ferredoxin:H+ oxidoreductase (EC 1.12.7.2), no gene assigned.
- NADP + H+ + Reducedferredoxin <=> NADPH + Oxidizedferredoxin in the cytosol. Ferredoxin:NADP+ oxidoreductase (EC 1.18.1.2), no gene assigned.
- CoA + 2-Oxobutyrate + Oxidizedferredoxin <=> CO2 + H+ + Propionyl-CoA + Reducedferredoxin in the cytosol. 2-oxobutanoate:ferredoxin 2-oxidoreductase (CoA-propionylating) (EC 1.2.7.1, 1.2.7.2), no gene assigned.
- Pyruvate + H+ + Protein N-pros-phosphohistidine => Phosphoenolpyruvate + Protein histidine in the cytosol. Phosphoenolpyruvate:protein-L-histidine N-pros-phosphotransferase (EC 2.7.3.9), no gene assigned.
- UDP + Phosphoenolpyruvate => Pyruvate + UTP in the cytosol. UTP:pyruvate O2-phosphotransferase (EC 2.7.1.40), no gene assigned.
- CoA + Pyruvate + FMN + H+ => CO2 + Acetyl-CoA + FMNH2 in the cytosol. PDH2 (EC 1.2.7.1), no gene assigned.
- 5-10-Methylenetetrahydrofolate + dUMP + FMNH2 <=> FMN + Tetrahydrofolate + dTMP in the cytosol. TMDSf (EC 2.1.1.45), no gene assigned.
- Pyruvate + dCTP <=> Phosphoenolpyruvate + dCDP in the cytosol. rxn90004 (EC 2.7.1.40), no gene assigned.
- Phosphoenolpyruvate + IDP => Pyruvate + ITP in the cytosol. ITP:pyruvate O2-phosphotransferase (EC 2.7.1.40), no gene assigned.
- Pyruvate + TTP <=> Phosphoenolpyruvate + dTDP in the cytosol. rxn90005 (EC 2.7.1.40), no gene assigned.
- D-Glucose + ITP => D-glucose-6-phosphate + IDP in the cytosol. ITP:D-hexose 6-phosphotransferase (EC 2.7.1.1), no gene assigned.
- D-glucose-6-phosphate <=> D-fructose-6-phosphate in the cytosol. D-Glucose-6-phosphate ketol-isomerase (EC 5.3.1.9), no gene assigned.
- UTP + D-fructose-6-phosphate => UDP + D-fructose-1,6-bisphosphate in the cytosol. UTP:D-fructose-6-phosphate 1-phosphotransferase (EC 2.7.1.11), no gene assigned.
- ITP + D-fructose-6-phosphate => IDP + D-fructose-1,6-bisphosphate in the cytosol. ITP:D-fructose-6-phosphate 1-phosphotransferase (EC 2.7.1.11), no gene assigned.
- ITP + D-Hexose <=> IDP + D-Hexose 6-phosphate in the cytosol. ITP:D-hexose 6-phosphotransferase (EC 2.7.1.1), no gene assigned.
- AMP + ITP <=> ADP + IDP in the cytosol. adentylate kinase (ITP) (EC 2.7.4.3), no gene assigned.
- D-mannose-6-phosphate <=> D-fructose-6-phosphate in the cytosol. D-Mannose-6-phosphate ketol-isomerase (EC 5.3.1.8), no gene assigned.
- ITP + D-Fructose => D-fructose-6-phosphate + IDP in the cytosol. ITP:D-hexose 6-phosphotransferase (EC 2.7.1.1), no gene assigned.
- ITP + D-Mannose => IDP + D-mannose-6-phosphate in the cytosol. ITP:D-hexose 6-phosphotransferase (EC 2.7.1.1), no gene assigned.
- ITP + Sedoheptulose7-phosphate => IDP + Sedoheptulose 1,7-bisphosphate in the cytosol. ITP:Sedoheptulose 7-phosphate 1-phosphotransferase (EC 2.7.1.11), no gene assigned.
- ITP + GLUM => IDP + D-Glucosamine phosphate in the cytosol. ITP:D-hexose 6-phosphotransferase (EC 2.7.1.1), no gene assigned.
- ITP + Sorbitol => IDP + Sorbitol 6-phosphate in the cytosol. ITP:D-hexose 6-phosphotransferase (EC 2.7.1.1), no gene assigned.
- UTP + Sedoheptulose7-phosphate => UDP + Sedoheptulose 1,7-bisphosphate in the cytosol. UTP:Sedoheptulose 7-phosphate 1-phosphotransferase (EC 2.7.1.11), no gene assigned.
- UTP + N-Acetyl-D-glucosamine1-phosphate <=> PPi + UDP-N-acetyl-D-galactosamine in the cytosol. UDP-N-acetylglucosamine diphosphorylase (EC 2.7.7.23), no gene assigned.
- H2O + UDP-N-acetyl-D-galactosamine => UMP + N-Acetyl-D-galactosamine 1-phosphate in the cytosol. UDP-N-acetyl-D-galactosamine pyrophosphohydrolase (periplasm) (EC 3.6.1.45), no gene assigned.
- Undecaprenylphosphate + UDP-N-acetylmuramoyl-L-alanyl-D-glutamyl-L-lysyl-D-alanyl-D-alanine <=> UMP + N-acetylmuramoyl-L-alanyl-D-glutamyl-L-lysyl-D-alanyl-D-alanine-diphosphoundecaprenol in the cytosol. UDPMurAc(oyl-L-Ala-D-gamma-Glu-L-Lys-D-Ala-D-Ala):undecaprenyl- (EC 2.7.8.13), no gene assigned.
- UDP-N-acetylglucosamine + N-acetylmuramoyl-L-alanyl-D-glutamyl-L-lysyl-D-alanyl-D-alanine-diphosphoundecaprenol <=> UDP + Undecaprenyl-diphospho-N-acetylmuramoyl-(N-acetylglucosamine)-L-alanyl-D-glutamyl-L-lysyl-D-alanyl-D-alanine in the cytosol. UDP-N-acetylglucosamine-N-acetylmuramyl-(pentapeptide)pyrophosphoryl-undecaprenol N-acetylglucosamine transferase (EC 2.4.1.227), no gene assigned.
- ATP + NH3 + Undecaprenyl-diphospho-N-acetylmuramoyl-(N-acetylglucosamine)-L-alanyl-D-glutamyl-L-lysyl-D-alanyl-D-alanine => ADP + Phosphate + H+ + Undecaprenyl-diphospho-N-acetylmuramoyl-(N-acetylglucosamine)-L-alanyl-D-glutaminyl-L-lysyl-D-alanyl-D-alanine in the cytosol. Undecaprenyl-diphospho-N-acetylmuramoyl-(N-acetylglucosamine)- (EC 6.3.1.2), no gene assigned.
- H2O + N-Acetyl-D-galactosamine 1-phosphate => Phosphate + H+ + N-Acetyl-D-chondrosamine in the cytosol. N-acetyl-D-galactosamine 1-phosphatase (periplasm) (EC 3.1.3.10), no gene assigned.
- UTP + Mevalonic acid => UDP + 5-phosphomevalonate in the cytosol. mevalonate kinase (utp) (EC 2.7.1.36), no gene assigned.
- 2-Oxobutyrate + 2-Hydroxyethyl-ThPP => TPP + 2-Aceto-2-hydroxybutanoate in the cytosol. (S)-2-Aceto-2-hydroxybutanoate pyruvate-lyase (carboxylating) (EC 2.2.1.6), no gene assigned.
- TPP + D-Xylulose5-phosphate <=> Glyceraldehyde3-phosphate + 2-(1,2-Dihydroxyethyl)-TPP in the cytosol. D-xylulose-5-phosphate:thiamin diphosphate (EC 2.2.1.1, 2.2.1.3), no gene assigned.
- Formaldehyde + 2-(1,2-Dihydroxyethyl)-TPP => TPP + Glycerone in the cytosol. alpha,beta-Dihydroxyethyl-TPP:formaldehyde glycolaldehydetransferase (EC 2.2.1.3), no gene assigned.
- TPP + Sedoheptulose7-phosphate <=> ribose-5-phosphate + 2-(1,2-Dihydroxyethyl)-TPP in the cytosol. D-Sedoheptulose-7-phosphate:thiamin diphosphate (EC 2.2.1.1), no gene assigned.
- CTP + Sedoheptulose7-phosphate => CDP + Sedoheptulose 1,7-bisphosphate in the cytosol. CTP:Sedoheptulose 7-phosphate 1-phosphotransferase (EC 2.7.1.11), no gene assigned.
- CTP + N-Acylneuraminate => PPi + CMP-N-acylneuraminate in the cytosol. CTP:N-acylneuraminate cytidylyltransferase (EC 2.7.7.43), no gene assigned.
- CTP + 1,2-didodecanoyl-sn-glycerol 3-phosphate <=> PPi + CDP-1,2-didodecanoylglycerol in the cytosol. CDP-diacylglycerol synthetase (n-C12:0) (EC 2.7.7.41), no gene assigned.
- Glycerol-3-phosphate + CDP-1,2-didodecanoylglycerol <=> CMP + Phosphatidylglycerophosphate didodecanoyl in the cytosol. Phosphatidylglycerol synthase (n-C12:0) (EC 2.7.8.5), no gene assigned.
- H2O + Phosphatidylglycerophosphate didodecanoyl => Phosphate + H+ + Phosphatidylglycerol didodecanoyl in the cytosol. phosphatidylglycerol phosphate phosphatase (n-C14:0) (EC 3.1.3.27), no gene assigned.
- CTP + 1,2-ditetradecanoyl-sn-glycerol 3-phosphate <=> PPi + CDP-1,2-ditetradecanoylglycerol in the cytosol. CDP-diacylglycerol synthetase (n-C14:0) (EC 2.7.7.41), no gene assigned.
- Glycerol-3-phosphate + CDP-1,2-ditetradecanoylglycerol <=> CMP + Phosphatidylglycerophosphate ditetradecanoyl in the cytosol. Phosphatidylglycerol synthase (n-C14:0) (EC 2.7.8.5), no gene assigned.
- H2O + Phosphatidylglycerophosphate ditetradecanoyl => Phosphate + H+ + Phosphatidylglycerol ditetradecanoyl in the cytosol. phosphatidylglycerol phosphate phosphatase (n-C14:0) (EC 3.1.3.27), no gene assigned.
- CTP + 1,2-ditetradec-7-enoyl-sn-glycerol 3-phosphate <=> PPi + CDP-1,2-ditetradec-7-enoylglycerol in the cytosol. CDP-diacylglycerol synthetase (n-C14:1) (EC 2.7.7.41), no gene assigned.
- Glycerol-3-phosphate + CDP-1,2-ditetradec-7-enoylglycerol <=> CMP + Phosphatidylglycerophosphate ditetradec-7-enoyl in the cytosol. Phosphatidylglycerol synthase (n-C14:1) (EC 2.7.8.5), no gene assigned.
- H2O + Phosphatidylglycerophosphate ditetradec-7-enoyl => Phosphate + H+ + Phosphatidylglycerol ditetradec-7-enoyl in the cytosol. phosphatidylglycerol phosphate phosphatase (n-C14:1) (EC 3.1.3.27), no gene assigned.
- CTP + 1,2-dihexadecanoyl-sn-glycerol 3-phosphate <=> PPi + CDP-1,2-dihexadecanoylglycerol in the cytosol. CDP-diacylglycerol synthetase (n-C16:0) (EC 2.7.7.41), no gene assigned.
- Glycerol-3-phosphate + CDP-1,2-dihexadecanoylglycerol => CMP + Phosphatidylglycerophosphate dihexadecanoyl in the cytosol. Phosphatidylglycerol synthase (n-C16:0) (EC 2.7.8.5), no gene assigned.
- H2O + Phosphatidylglycerophosphate dihexadecanoyl => Phosphate + H+ + Phosphatidylglycerol dihexadecanoyl in the cytosol. phosphatidylglycerol phosphate phosphatase (n-C16:0) (EC 3.1.3.27), no gene assigned.
- CTP + 1,2-dihexadec-9-enoyl-sn-glycerol 3-phosphate <=> PPi + CDP-1,2-dihexadec-9-enoylglycerol in the cytosol. CDP-diacylglycerol synthetase (n-C16:1) (EC 2.7.7.41), no gene assigned.
- Glycerol-3-phosphate + CDP-1,2-dihexadec-9-enoylglycerol <=> CMP + Phosphatidylglycerophosphate dihexadec-9-enoyl in the cytosol. Phosphatidylglycerol synthase (n-C16:1) (EC 2.7.8.5), no gene assigned.
- H2O + Phosphatidylglycerophosphate dihexadec-9-enoyl => Phosphate + H+ + Phosphatidylglycerol dihexadec-9-enoyl in the cytosol. phosphatidylglycerol phosphate phosphatase (n-C16:1) (EC 3.1.3.27), no gene assigned.
- CTP + 1,2-dioctadecanoyl-sn-glycerol 3-phosphate <=> PPi + CDP-1,2-dioctadecanoylglycerol in the cytosol. CDP-diacylglycerol synthetase (n-C18:0) (EC 2.7.7.41), no gene assigned.
- Glycerol-3-phosphate + CDP-1,2-dioctadecanoylglycerol <=> CMP + Phosphatidylglycerophosphate dioctadecanoyl in the cytosol. Phosphatidylglycerol synthase (n-C18:0) (EC 2.7.8.5), no gene assigned.
- H2O + Phosphatidylglycerophosphate dioctadecanoyl => Phosphate + H+ + Phosphatidylglycerol dioctadecanoyl in the cytosol. phosphatidylglycerol phosphate phosphatase (n-C18:0) (EC 3.1.3.27), no gene assigned.
- CTP + 1,2-dioctadec-11-enoyl-sn-glycerol 3-phosphate <=> PPi + CDP-1,2-dioctadec-11-enoylglycerol in the cytosol. CDP-diacylglycerol synthetase (n-C18:1) (EC 2.7.7.41), no gene assigned.
- Glycerol-3-phosphate + CDP-1,2-dioctadec-11-enoylglycerol <=> CMP + Phosphatidylglycerophosphate dioctadec-11-enoyl in the cytosol. Phosphatidylglycerol synthase (n-C18:1) (EC 2.7.8.5), no gene assigned.
- H2O + Phosphatidylglycerophosphate dioctadec-11-enoyl => Phosphate + H+ + Phosphatidylglycerol dioctadec-11-enoyl in the cytosol. phosphatidylglycerol phosphate phosphatase (n-C18:1) (EC 3.1.3.27), no gene assigned.
- CTP + flavodoxin (reduced) <=> H2O + dCTP + flavodoxin (oxidized) in the cytosol. ribonucleoside-triphosphate reductase (CTP) (flavodoxin), no gene assigned.
- NADPH + H+ + flavodoxin (oxidized) <=> NADP + flavodoxin (reduced) in the cytosol. flavodoxin reductase (NADPH) (EC 1.18.1.2), no gene assigned.
- ATP + flavodoxin (reduced) <=> H2O + dATP + flavodoxin (oxidized) in the cytosol. ribonucleoside-triphosphate reductase (ATP) (flavodoxin), no gene assigned.
- H+ + dATP + 3-Phosphoglycerate <=> dADP + 1,3-Bisphospho-D-glycerate in the cytosol. rxn90003 (EC 2.7.2.3), no gene assigned.
- H+ + 3-Phosphoglycerate + dGTP <=> 1,3-Bisphospho-D-glycerate + dGDP in the cytosol. rxn90002 (EC 2.7.2.3), no gene assigned.
- CTP + L-Cysteine + 4-phosphopantothenate => Phosphate + H+ + CDP + (R)-4'-Phosphopantothenoyl-L-cysteine in the cytosol. phosphopantothenate-cysteine ligase (EC 6.3.2.5), no gene assigned.
- CTP + 1,2-diisoheptadecanoyl-sn-glycerol 3-phosphate <=> PPi + CDP-1,2-diisoheptadecanoylglycerol in the cytosol. isoheptadecanoyl-phosphatidate cytidylyltransferase (EC 2.7.7.41), no gene assigned.
- Glycerol-3-phosphate + CDP-1,2-diisoheptadecanoylglycerol => CMP + Diisoheptadecanoylphosphatidylglycerophosphate in the cytosol. isoheptadecanoyl-CDPdiacylglycerol:sn-glycerol-3-phosphate 3-phosphatidyltransferase (EC 2.7.8.5), no gene assigned.
- H2O + Diisoheptadecanoylphosphatidylglycerophosphate => Phosphate + H+ + Diisoheptadecanoylphosphatidylglycerol in the cytosol. isoheptadecanoyl-Phosphatidylglycerophosphate phosphohydrolase (EC 3.1.3.27), no gene assigned.
- CTP + 1,2-dianteisoheptadecanoyl-sn-glycerol 3-phosphate <=> PPi + CDP-1,2-dianteisoheptadecanoylglycerol in the cytosol. anteisoheptadecanoyl-phosphatidate cytidylyltransferase (EC 2.7.7.41), no gene assigned.
- Glycerol-3-phosphate + CDP-1,2-dianteisoheptadecanoylglycerol => CMP + Dianteisoheptadecanoylphosphatidylglycerophosphate in the cytosol. anteisoheptadecanoyl-CDPdiacylglycerol:sn-glycerol-3-phosphate 3-phosphatidyltransferase (EC 2.7.8.5), no gene assigned.
- H2O + Dianteisoheptadecanoylphosphatidylglycerophosphate => Phosphate + H+ + Dianteisoheptadecanoylphosphatidylglycerol in the cytosol. anteisoheptadecanoyl-Phosphatidylglycerophosphate phosphohydrolase (EC 3.1.3.27), no gene assigned.
- CTP + 1,2-diisotetradecanoyl-sn-glycerol 3-phosphate <=> PPi + CDP-1,2-diisotetradecanoylglycerol in the cytosol. isotetradecanoyl-phosphatidate cytidylyltransferase (EC 2.7.7.41), no gene assigned.
- Glycerol-3-phosphate + CDP-1,2-diisotetradecanoylglycerol => CMP + Diisotetradecanoylphosphatidylglycerophosphate in the cytosol. isotetradecanoyl-CDPdiacylglycerol:sn-glycerol-3-phosphate 3-phosphatidyltransferase (EC 2.7.8.5), no gene assigned.
- H2O + Diisotetradecanoylphosphatidylglycerophosphate => Phosphate + H+ + Diisotetradecanoylphosphatidylglycerol in the cytosol. isotetradecanoyl-Phosphatidylglycerophosphate phosphohydrolase (EC 3.1.3.27), no gene assigned.
- CTP + 1,2-diisopentadecanoyl-sn-glycerol 3-phosphate <=> PPi + CDP-1,2-diisopentadecanoylglycerol in the cytosol. isopentadecanoyl-phosphatidate cytidylyltransferase (EC 2.7.7.41), no gene assigned.
- Glycerol-3-phosphate + CDP-1,2-diisopentadecanoylglycerol => CMP + Diisopentadecanoylphosphatidylglycerophosphate in the cytosol. isopentadecanoyl-CDPdiacylglycerol:sn-glycerol-3-phosphate 3-phosphatidyltransferase (EC 2.7.8.5), no gene assigned.
- H2O + Diisopentadecanoylphosphatidylglycerophosphate => Phosphate + H+ + Diisopentadecanoylphosphatidylglycerol in the cytosol. isopentadecanoyl-Phosphatidylglycerophosphate phosphohydrolase (EC 3.1.3.27), no gene assigned.
- CTP + 1,2-dianteisopentadecanoyl-sn-glycerol 3-phosphate <=> PPi + CDP-1,2-dianteisopentadecanoylglycerol in the cytosol. anteisopentadecanoyl-phosphatidate cytidylyltransferase (EC 2.7.7.41), no gene assigned.
- Glycerol-3-phosphate + CDP-1,2-dianteisopentadecanoylglycerol => CMP + Dianteisopentadecanoylphosphatidylglycerophosphate in the cytosol. anteisopentadecanoyl-CDPdiacylglycerol:sn-glycerol-3-phosphate 3-phosphatidyltransferase (EC 2.7.8.5), no gene assigned.
- H2O + Dianteisopentadecanoylphosphatidylglycerophosphate => Phosphate + H+ + Dianteisopentadecanoylphosphatidylglycerol in the cytosol. anteisopentadecanoyl-Phosphatidylglycerophosphate phosphohydrolase (EC 3.1.3.27), no gene assigned.
- CTP + 1,2-diisohexadecanoyl-sn-glycerol 3-phosphate <=> PPi + CDP-1,2-diisohexadecanoylglycerol in the cytosol. isohexadecanoyl-phosphatidate cytidylyltransferase (EC 2.7.7.41), no gene assigned.
- Glycerol-3-phosphate + CDP-1,2-diisohexadecanoylglycerol => CMP + Diisohexadecanoylphosphatidylglycerophosphate in the cytosol. isohexadecanoyl-CDPdiacylglycerol:sn-glycerol-3-phosphate 3-phosphatidyltransferase (EC 2.7.8.5), no gene assigned.
- H2O + Diisohexadecanoylphosphatidylglycerophosphate => Phosphate + H+ + Diisohexadecanoylphosphatidylglycerol in the cytosol. isohexadecanoyl-Phosphatidylglycerophosphate phosphohydrolase (EC 3.1.3.27), no gene assigned.
- NADP + trans-1,2-Dihydrobenzene-1,2-diol => NADPH + H+ + Catechol in the cytosol. trans-1,2-dihydrobenzene-1,2-diol:NADP+ oxidoreductase (EC 1.3.1.20), no gene assigned.
- H2O + Glycerophosphodiester => Alcohol + Glycerol-3-phosphate in the cytosol. Glycerophosphodiester glycerophosphohydrolase (EC 3.1.4.46), no gene assigned.
- Glycerol-3-phosphate + 0.1 Palmitoyl-CoA + 0.03 strcoa + 0.03 Myristoyl-CoA + 0.07 fa11coa + 0.17 fa12coa + 0.01 fa1coa + 0.2 fa3coa + 0.34 fa4coa + 0.05 fa6coa <=> CoA + 0.01 1ag3p_BS in the cytosol. G3POA_BS (EC 2.3.1.15), no gene assigned.
- Glycerol-3-phosphate + 0.1 Palmitoyl-CoA + 0.03 strcoa + 0.03 Myristoyl-CoA + 0.07 Iso-C17:0 CoA + 0.17 Anteiso-C17:0 CoA + 0.01 Iso-C14:0 CoA + 0.2 Iso-C15:0 CoA + 0.34 Anteiso-C15:0 CoA + 0.05 Iso-C16:0 CoA <=> CoA + 0.01 1ag3p_BS in the cytosol. glycerol-3-phosphate O-acyltransferase (EC 2.3.1.15), no gene assigned.
- Glycerol-3-phosphate + Dodecanoyl-ACP => ACP + 1-dodecanoyl-sn-glycerol 3-phosphate in the cytosol. glycerol-3-phosphate acyltransferase (C12:0) (EC 2.3.1.15), no gene assigned.
- CoA + Myristoyl-ACP <=> Myristoyl-CoA + ACP in the cytosol. tetradecanoyl-ACP:[acyl-carrier-protein] transferase (EC 2.3.1.1), no gene assigned.
- Glycerol-3-phosphate + Myristoyl-CoA => CoA + 1-tetradecanoyl-sn-glycerol 3-phosphate in the cytosol. myristoyl-glycerol-3-phosphate O-acyltransferase (EC 2.3.1.15), no gene assigned.
- Myristoyl-ACP + 1-tetradecanoyl-sn-glycerol 3-phosphate => ACP + 1,2-ditetradecanoyl-sn-glycerol 3-phosphate in the cytosol. 1-tetradecanoyl-sn-glycerol 3-phosphate O-acyltransferase (n-C14:0) (EC 2.3.1.51), no gene assigned.
- Tetradecenoyl-ACP + 1-tetradec-7-enoyl-sn-glycerol 3-phosphate <=> ACP + 1,2-ditetradec-7-enoyl-sn-glycerol 3-phosphate in the cytosol. 1-tetradec-7-enoyl-sn-glycerol 3-phosphate O-acyltransferase (n-C14:1) (EC 2.3.1.51), no gene assigned.
- Octadecenoyl-ACP + 1-octadec-11-enoyl-sn-glycerol 3-phosphate <=> ACP + 1,2-dioctadec-11-enoyl-sn-glycerol 3-phosphate in the cytosol. 1-octadec-7-enoyl-sn-glycerol 3-phosphate O-acyltransferase (n-C18:1) (EC 2.3.1.51), no gene assigned.
- Glycerol-3-phosphate + Tetradecenoyl-ACP <=> ACP + 1-tetradec-7-enoyl-sn-glycerol 3-phosphate in the cytosol. glycerol-3-phosphate acyltransferase (C14:1) (EC 2.3.1.15), no gene assigned.
- Glycerol-3-phosphate + Octadecenoyl-ACP <=> ACP + 1-octadec-11-enoyl-sn-glycerol 3-phosphate in the cytosol. glycerol-3-phosphate acyltransferase (C18:1) (EC 2.3.1.15), no gene assigned.
- H2O + 1-octadec-11-enoyl-sn-glycerol 3-phosphate => H+ + Glycerol-3-phosphate + octadecenoate in the cytosol. Lysophospholipase L1 (2-acylglycerophosphotidate, n-C18:1) (periplasm) (EC 3.1.1.5), no gene assigned.
- Glycerol-3-phosphate + Myristoyl-ACP => ACP + 1-tetradecanoyl-sn-glycerol 3-phosphate in the cytosol. glycerol-3-phosphate acyltransferase (C14:0) (EC 2.3.1.15), no gene assigned.
- H2O + 1-tetradecanoyl-sn-glycerol 3-phosphate => H+ + Glycerol-3-phosphate + Myristic acid in the cytosol. Lysophospholipase L1 (2-acylglycerophosphotidate, n-C14:0) (periplasm) (EC 3.1.1.5), no gene assigned.
- Glycerol-3-phosphate + Palmitoyl-ACP => ACP + 1-hexadecanoyl-sn-glycerol 3-phosphate in the cytosol. glycerol-3-phosphate acyltransferase (C16:0) (EC 2.3.1.15), no gene assigned.
- Palmitoyl-ACP + 1-hexadecanoyl-sn-glycerol 3-phosphate => ACP + 1,2-dihexadecanoyl-sn-glycerol 3-phosphate in the cytosol. 1-hexadecanoyl-sn-glycerol 3-phosphate O-acyltransferase (n-C16:0) (EC 2.3.1.51), no gene assigned.
- H2O + 1,2-dihexadecanoyl-sn-glycerol 3-phosphate => Phosphate + H+ + 1,2-Diacyl-sn-glycerol dihexadecanoyl in the cytosol. Phosphatidate phosphatase (n-C16:0) (EC 3.1.3.4), no gene assigned.
- ATP + 1,2-Diacyl-sn-glycerol dihexadecanoyl => ADP + 1,2-dihexadecanoyl-sn-glycerol 3-phosphate in the cytosol. diacylglycerol kinase (n-C16:0) (EC 2.7.1.107), no gene assigned.
- H2O + 1-hexadecanoyl-sn-glycerol 3-phosphate => H+ + Glycerol-3-phosphate + Palmitate in the cytosol. Lysophospholipase L1 (2-acylglycerophosphotidate, n-C16:0) (periplasm) (EC 3.1.1.5), no gene assigned.
- Glycerol-3-phosphate + Hexadecenoyl-ACP => ACP + 1-hexadec-9-enoyl-sn-glycerol 3-phosphate in the cytosol. glycerol-3-phosphate acyltransferase (C16:1) (EC 2.3.1.15), no gene assigned.
- Hexadecenoyl-ACP + 1-hexadec-9-enoyl-sn-glycerol 3-phosphate => ACP + 1,2-dihexadec-9-enoyl-sn-glycerol 3-phosphate in the cytosol. 1-hexadec-7-enoyl-sn-glycerol 3-phosphate O-acyltransferase (n-C16:1) (EC 2.3.1.51), no gene assigned.
- H2O + 1,2-dihexadec-9-enoyl-sn-glycerol 3-phosphate => Phosphate + H+ + 1,2-Diacyl-sn-glycerol dihexadec-9-enoyl in the cytosol. Phosphatidate phosphatase (n-C16:1) (EC 3.1.3.4), no gene assigned.
- ATP + 1,2-Diacyl-sn-glycerol dihexadec-9-enoyl => ADP + 1,2-dihexadec-9-enoyl-sn-glycerol 3-phosphate in the cytosol. diacylglycerol kinase (n-C16:1) (EC 2.7.1.107), no gene assigned.
- H2O + 1-hexadec-9-enoyl-sn-glycerol 3-phosphate => H+ + Glycerol-3-phosphate + hexadecenoate in the cytosol. Lysophospholipase L1 (2-acylglycerophosphotidate, n-C16:1) (periplasm) (EC 3.1.1.5), no gene assigned.
- Glycerol-3-phosphate + Octadecanoyl-ACP => ACP + 1-octadecanoyl-sn-glycerol 3-phosphate in the cytosol. glycerol-3-phosphate acyltransferase (C18:0) (EC 2.3.1.15), no gene assigned.
- Octadecanoyl-ACP + 1-octadecanoyl-sn-glycerol 3-phosphate => ACP + 1,2-dioctadecanoyl-sn-glycerol 3-phosphate in the cytosol. 1-octadecanoyl-sn-glycerol 3-phosphate O-acyltransferase (n-C18:0) (EC 2.3.1.51), no gene assigned.
- H2O + 1,2-dioctadecanoyl-sn-glycerol 3-phosphate => Phosphate + H+ + 1,2-Diacyl-sn-glycerol dioctadecanoyl in the cytosol. Phosphatidate phosphatase (n-C18:0) (EC 3.1.3.4), no gene assigned.